IMPSYN-HIGH-HCO3 in an organism or community that the file does not name
Subsystem of filtered-Reactions.tbl (DriesClose/Validation-PaRMMoSaHN), a genome-scale metabolic model of an organism or community that the file does not name. It holds 4 reactions and 4 genes.

1. IMP 1,2-hydrolase (decyclizing) (rxn00832_c0), EC 3.5.4.10
   H2O + IMP <=> FAICAR  (cytosol)
   Genes: EGBHEG_18820
   KEGG R01127; MetaNetX MNXR100783

2. 10-Formyltetrahydrofolate:5'-phosphoribosyl-5-amino-4-imidazolecarboxamide formyltransferase (rxn03137_c0), EC 2.1.2.3
   10-Formyltetrahydrofolate + AICAR <=> Tetrahydrofolate + FAICAR  (cytosol)
   Genes: EGBHEG_18820
   KEGG R04560; MetaNetX MNXR95639

3. NCAIR synthetase and NCAIR mutase (rxn05229_c0)
   ATP + H2CO3 + AIR => Phosphate + H+ + ADP + 5'-Phosphoribosyl-4-carboxy-5-aminoimidazole  (cytosol)
   Genes: EGBHEG_08635 or EGBHEG_25740

4. 1-(5-Phosphoribosyl)-5-amino-4-carboxyimidazole:L-aspartate ligase (ADP-forming) (rxn03147_c0), EC 6.3.2.6
   ATP + L-Aspartate + 5'-Phosphoribosyl-4-carboxy-5-aminoimidazole => Phosphate + H+ + ADP + SAICAR  (cytosol)
   Genes: EGBHEG_18800
   MetaNetX MNXR103158